Path2Models BMID000000140288: Isoquinoline alkaloid biosynthesis
Organism: Mesorhizobium sp. (strain BNC1)
2 reactions and 4 genes.
The model assigns no subsystems; reactions are grouped by the KEGG pathway of their KEGG reaction, so a group may be only a fragment of its pathway. Arrows are two-way because the pipeline did not curate directions.

- 2-oxoglutarate + L-tyrosine zwitterion <=> 3-(4-hydroxyphenyl)pyruvate + L-glutamate in the intracellular. L-tyrosine:2-oxoglutarate aminotransferase (EC 2.6.1.1, 2.6.1.5, 2.6.1.57, 2.6.1.9), encoded by Meso_2107 or Meso_3626 or Meso_0933 or Meso_3084.
- H(+) + H2O + dioxygen + L-tyrosine zwitterion <=> H(+) + NH4(+) + 3-(4-hydroxyphenyl)pyruvate + hydrogen peroxide in the intracellular. L-Tyrosine:oxygen oxidoreductase (deaminating) (EC 1.4.3.2), encoded by Meso_0933 or Meso_2107 or Meso_3084 or Meso_3626.

Genes: Meso_2107, Meso_3626, Meso_0933, Meso_3084